One subsystem of bin27_SPAdes_re-assembly_contigs.fa_assembly.RAST.mdl (vicru93/Community-scale-metabolic-modelling-in-AD), a genome-scale metabolic model of an organism or community that the file does not name: 6 reactions and 12 genes.
The model file names no subsystems; reactions are grouped by the subsystem or pathway that their identifiers have in BiGG, VMH, KEGG or MetaCyc, so a group may be only a fragment of its pathway.

reaction | equation | compartment | EC | gene rule | PMID
Acetyl phosphate phosphohydrolase | H2O + Acetylphosphate => Phosphate + Acetate + H+ | cytosol | 3.6.1.7 | bin27_SPAdes_re-assembly_contigs.fa_assembly.RAST.CDS.2281 and bin27_SPAdes_re-assembly_contigs.fa_assembly.RAST.CDS.3020 and bin27_SPAdes_re-assembly_contigs.fa_assembly.RAST.CDS.2630_mRNA and bin27_SPAdes_re-assembly_contigs.fa_assembly.RAST.CDS.2630 and bin27_SPAdes_re-assembly_contigs.fa_assembly.RAST.CDS.2281_mRNA and bin27_SPAdes_re-assembly_contigs.fa_assembly.RAST.CDS.3020_mRNA | -
(S)-Malate:NADP+ oxidoreductase(oxaloacetate-decarboxylating) | NADP + L-Malate => NADPH + CO2 + Pyruvate | cytosol | 1.1.1.40 | bin27_SPAdes_re-assembly_contigs.fa_assembly.RAST.CDS.2198 and bin27_SPAdes_re-assembly_contigs.fa_assembly.RAST.CDS.2198_mRNA | -
ATP:pyruvate,water phosphotransferase | H2O + ATP + Pyruvate => Phosphate + AMP + Phosphoenolpyruvate + 3 H+ | cytosol | 2.7.9.2 | bin27_SPAdes_re-assembly_contigs.fa_assembly.RAST.CDS.1100 and bin27_SPAdes_re-assembly_contigs.fa_assembly.RAST.CDS.1100_mRNA | -
(R)-Lactate:NAD+ oxidoreductase | NADH + Pyruvate + H+ => NAD + D-Lactate | cytosol | 1.1.1.28 | - | -
lactate racemase | D-Lactate => L-Lactate | cytosol | 5.1.2.1 | - | -
(R)-S-Lactoylglutathione methylglyoxal-lyase (isomerizing) | (R)-S-Lactoylglutathione <=> GSH + 2-Oxopropanal | cytosol | 4.4.1.5 | bin27_SPAdes_re-assembly_contigs.fa_assembly.RAST.CDS.792_mRNA and bin27_SPAdes_re-assembly_contigs.fa_assembly.RAST.CDS.792 | -

Subsystem: Pyruvate metabolism